# Metabolic pathways - Flavobacterium ammonificans (part 2 of 5)
KEGG pathway fao01100
Organism: Flavobacterium ammonificans (Prokaryotes > Bacteria > Bacteroidota > Flavobacterium)
The steps and any description are KEGG's general ones. This genome's genes are matched to them by orthology.

Pentose phosphate pathway, non-oxidative phase, fructose-6P => ribose-5P (module M00007, complete in this genome)
4) D-Xylulose 5-phosphate <=> D-Ribulose 5-phosphate. D-Ribulose 5-phosphate <=> D-Xylulose 5-phosphate (R01529, EC 5.1.3.1). Catalysed by ribulose-phosphate 3-epimerase: rpe (SHINM13_01060).
5) D-Ribulose 5-phosphate <=> D-Ribose 5-phosphate. D-Ribose 5-phosphate <=> D-Ribulose 5-phosphate (R01056, EC 5.3.1.6). Catalysed by ribose 5-phosphate isomerase B: rpiB (SHINM13_05730).

Coenzyme A biosynthesis, pantothenate => CoA (module M00120, complete in this genome)
1) Pantothenate <=> D-4'-Phosphopantothenate. ATP + Pantothenate <=> ADP + D-4'-Phosphopantothenate (R03018, EC 2.7.1.33). Catalysed by type III pantothenate kinase: coaX (SHINM13_08640).
2) D-4'-Phosphopantothenate <=> (R)-4'-Phosphopantothenoyl-L-cysteine. CTP + D-4'-Phosphopantothenate + L-Cysteine <=> CMP + Diphosphate + (R)-4'-Phosphopantothenoyl-L-cysteine (R04231, EC 6.3.2.5). Catalysed by phosphopantothenoylcysteine decarboxylase / phosphopantothenate---cysteine ligase: coaBC (SHINM13_15740).
3) (R)-4'-Phosphopantothenoyl-L-cysteine <=> Pantetheine 4'-phosphate. (R)-4'-Phosphopantothenoyl-L-cysteine <=> Pantetheine 4'-phosphate + CO2 (R03269, EC 4.1.1.36). Catalysed by phosphopantothenoylcysteine decarboxylase / phosphopantothenate---cysteine ligase: coaBC.
4) Pantetheine 4'-phosphate <=> Dephospho-CoA. ATP + Pantetheine 4'-phosphate <=> Diphosphate + Dephospho-CoA (R03035, EC 2.7.7.3). Catalysed by pantetheine-phosphate adenylyltransferase: coaD (SHINM13_18800).
5) Dephospho-CoA <=> CoA. ATP + Dephospho-CoA <=> ADP + CoA (R00130, EC 2.7.1.24). Catalysed by dephospho-CoA kinase: coaE (SHINM13_15830).

Biotin biosynthesis, pimeloyl-ACP/CoA => biotin (module M00123, complete in this genome)
1) Pimeloyl-[acyl-carrier protein] <=> 8-Amino-7-oxononanoate. Pimeloyl-[acyl-carrier protein] + L-Alanine <=> 8-Amino-7-oxononanoate + Acyl-carrier protein + CO2 (R10124, EC 2.3.1.47). Catalysed by 8-amino-7-oxononanoate synthase: bioF (SHINM13_07350).
2) New starting compound: Pimeloyl-CoA <=> 8-Amino-7-oxononanoate. Pimeloyl-CoA + L-Alanine <=> 8-Amino-7-oxononanoate + CoA + CO2 (R03210, EC 2.3.1.47). Catalysed by 8-amino-7-oxononanoate synthase: bioF.
3) 8-Amino-7-oxononanoate <=> 7,8-Diaminononanoate. S-Adenosyl-L-methionine + 8-Amino-7-oxononanoate <=> S-Adenosyl-4-methylthio-2-oxobutanoate + 7,8-Diaminononanoate (R03231, EC 2.6.1.62). Catalysed by adenosylmethionine---8-amino-7-oxononanoate aminotransferase: bioA (SHINM13_07370).
4) 7,8-Diaminononanoate <=> Dethiobiotin. ATP + 7,8-Diaminononanoate + CO2 <=> ADP + Orthophosphate + Dethiobiotin (R03182, EC 6.3.3.3). Catalysed by dethiobiotin synthetase: bioD (SHINM13_07360).
5) Dethiobiotin <=> Biotin. Dethiobiotin + Sulfur donor + 2 S-Adenosyl-L-methionine + 2 e- + 2 H+ <=> Biotin + 2 L-Methionine + 2 5'-Deoxyadenosine (R01078, EC 2.8.1.6). Catalysed by biotin synthase: bioB (SHINM13_07410).

Adenine ribonucleotide biosynthesis, IMP => ADP,ATP (module M00049, complete in this genome)
1) IMP <=> N6-(1,2-Dicarboxyethyl)-AMP. GTP + IMP + L-Aspartate <=> GDP + Orthophosphate + N6-(1,2-Dicarboxyethyl)-AMP (R01135, EC 6.3.4.4). Catalysed by adenylosuccinate synthase: purA (SHINM13_20700).
2) N6-(1,2-Dicarboxyethyl)-AMP <=> AMP. N6-(1,2-Dicarboxyethyl)-AMP <=> Fumarate + AMP (R01083, EC 4.3.2.2). Catalysed by adenylosuccinate lyase: purB.
3) AMP <=> ADP. ATP + AMP <=> 2 ADP (R00127, EC 2.7.4.3). Catalysed by adenylate kinase: adk (SHINM13_09880).
4) ADP <=> ATP. ATP + NDP <=> ADP + Nucleoside triphosphate (R00331, EC 2.7.4.6). Catalysed by nucleoside-diphosphate kinase: ndk.

CMP-KDO biosynthesis, ribulose-5P => CMP-KDO (module M00063, complete in this genome)
1) D-Ribulose 5-phosphate <=> D-Arabinose 5-phosphate. D-Arabinose 5-phosphate <=> D-Ribulose 5-phosphate (R01530, EC 5.3.1.13). Catalysed by arabinose-5-phosphate isomerase: kdsD (SHINM13_10920).
2) D-Arabinose 5-phosphate <=> 3-Deoxy-D-manno-octulosonate 8-phosphate. 3-Deoxy-D-manno-octulosonate 8-phosphate + Orthophosphate <=> Phosphoenolpyruvate + D-Arabinose 5-phosphate + H2O (R03254, EC 2.5.1.55). Catalysed by 2-dehydro-3-deoxyphosphooctonate aldolase (KDO 8-P synthase): kdsA (SHINM13_13770).
3) 3-Deoxy-D-manno-octulosonate 8-phosphate <=> 3-Deoxy-D-manno-octulosonate. 3-Deoxy-D-manno-octulosonate 8-phosphate + H2O <=> 3-Deoxy-D-manno-octulosonate + Orthophosphate (R03350, EC 3.1.3.45). Catalysed by 3-deoxy-D-manno-octulosonate 8-phosphate phosphatase (KDO 8-P phosphatase): kdsC (SHINM13_16120).
4) 3-Deoxy-D-manno-octulosonate <=> CMP-3-deoxy-D-manno-octulosonate. CTP + 3-Deoxy-D-manno-octulosonate <=> Diphosphate + CMP-3-deoxy-D-manno-octulosonate (R03351, EC 2.7.7.38). Catalysed by 3-deoxy-manno-octulosonate cytidylyltransferase (CMP-KDO synthetase): kdsB (SHINM13_17490).

Isoleucine biosynthesis, pyruvate => 2-oxobutanoate (module M00535, complete in this genome)
1) Pyruvate <=> (R)-2-Methylmalate. Acetyl-CoA + Pyruvate + H2O <=> (R)-2-Methylmalate + CoA (R07399, EC 2.3.3.21). Catalysed by (R)-citramalate synthase: SHINM13_08110.
2) (R)-2-Methylmalate <=> 2-Methylmaleate. (R)-2-Methylmalate <=> 2-Methylmaleate + H2O (R03896, EC 4.2.1.35). Catalysed by 3-isopropylmalate/(R)-2-methylmalate dehydratase large subunit: leuC (SHINM13_08130); 3-isopropylmalate/(R)-2-methylmalate dehydratase small subunit: SHINM13_08120.
3) 2-Methylmaleate <=> D-erythro-3-Methylmalate. 2-Methylmaleate + H2O <=> D-erythro-3-Methylmalate (R03898, EC 4.2.1.35). Catalysed by 3-isopropylmalate/(R)-2-methylmalate dehydratase large subunit: leuC; 3-isopropylmalate/(R)-2-methylmalate dehydratase small subunit: SHINM13_08120.
4) D-erythro-3-Methylmalate <=> 2-Oxobutanoate. 2-Oxobutanoate + CO2 + NADH + H+ <=> D-erythro-3-Methylmalate + NAD+ (R00994, EC 1.1.1.85). Catalysed by 3-isopropylmalate dehydrogenase: leuB_2 (SHINM13_08100), leuB_3 (SHINM13_17220).

Glycine cleavage system (module M00621, complete in this genome)
1) Glycine + Lipoylprotein <=> [Protein]-S8-aminomethyldihydrolipoyllysine + CO2 (R03425, EC 1.4.4.2). Catalysed by glycine cleavage system P protein (glycine dehydrogenase): gcvP (SHINM13_09770).
2) [Protein]-S8-aminomethyldihydrolipoyllysine + Tetrahydrofolate <=> Dihydrolipoylprotein + 5,10-Methylenetetrahydrofolate + Ammonia (R04125, EC 2.1.2.10). Catalysed by glycine cleavage system T protein (aminomethyltransferase): gcvT (SHINM13_14190).
3) Dihydrolipoylprotein <=> Lipoylprotein. Dihydrolipoylprotein + NAD+ <=> Lipoylprotein + NADH + H+ (R03815, EC 1.8.1.4). Catalysed by dihydrolipoyl dehydrogenase: lpdA2 (SHINM13_13070), lpdA1 (SHINM13_15230).
4) From the substrate of step 2: Glycine + Tetrahydrofolate <=> Ammonia + 5,10-Methylenetetrahydrofolate. Glycine + Tetrahydrofolate + NAD+ <=> 5,10-Methylenetetrahydrofolate + Ammonia + CO2 + NADH + H+ (R01221, EC 1.4.1.27). Catalysed by glycine cleavage system P protein (glycine dehydrogenase): gcvP; dihydrolipoyl dehydrogenase: lpdA2, lpdA1; glycine cleavage system T protein (aminomethyltransferase): gcvT; glycine cleavage system H protein: gcvH (SHINM13_02240).

Leucine biosynthesis, 2-oxoisovalerate => 2-oxoisocaproate (module M00432, complete in this genome)
1) 3-Methyl-2-oxobutanoic acid + Acetyl-CoA <=> alpha-Isopropylmalate. alpha-Isopropylmalate + CoA <=> Acetyl-CoA + 3-Methyl-2-oxobutanoic acid + H2O (R01213, EC 2.3.3.13). Catalysed by 2-isopropylmalate synthase: SHINM13_17230.
2) alpha-Isopropylmalate => (2R,3S)-3-Isopropylmalate. alpha-Isopropylmalate <=> 2-Isopropylmaleate + H2O (R03968, EC 4.2.1.33). Catalysed by 3-isopropylmalate/(R)-2-methylmalate dehydratase large subunit: leuC; 3-isopropylmalate/(R)-2-methylmalate dehydratase small subunit: SHINM13_08120. Then: (2R,3S)-3-Isopropylmalate <=> 2-Isopropylmaleate + H2O (R04001, EC 4.2.1.33). Catalysed by 3-isopropylmalate/(R)-2-methylmalate dehydratase large subunit: leuC; 3-isopropylmalate/(R)-2-methylmalate dehydratase small subunit: SHINM13_08120.
3) (2R,3S)-3-Isopropylmalate <=> 4-Methyl-2-oxopentanoate. (2R,3S)-3-Isopropylmalate + NAD+ <=> (2S)-2-Isopropyl-3-oxosuccinate + NADH + H+ (R04426, EC 1.1.1.85). Catalysed by 3-isopropylmalate dehydrogenase: leuB_2, leuB_3. Then: 4-Methyl-2-oxopentanoate + CO2 <=> (2S)-2-Isopropyl-3-oxosuccinate (R01652). Non-enzymatic.

Fatty acid biosynthesis, initiation (module M00082, complete in this genome)
1) Acetyl-CoA <=> Malonyl-CoA. ATP + Acetyl-CoA + HCO3- <=> ADP + Orthophosphate + Malonyl-CoA (R00742, EC 6.4.1.2). Catalysed by acetyl-CoA carboxylase, biotin carboxylase subunit: accC_1 (SHINM13_03570); acetyl-CoA carboxylase carboxyl transferase subunit alpha: accA (SHINM13_12680); acetyl-CoA carboxylase carboxyl transferase subunit beta: accD (SHINM13_08860); acetyl-CoA carboxylase biotin carboxyl carrier protein: accB (SHINM13_03580).
2) Malonyl-CoA <=> Malonyl-[acyl-carrier protein]. Malonyl-CoA + Acyl-carrier protein <=> CoA + Malonyl-[acyl-carrier protein] (R01626, EC 2.3.1.39). Catalysed by [acyl-carrier-protein] S-malonyltransferase: fabD (SHINM13_01740).
3) From the substrate of step 1: Acetyl-CoA <=> Acetyl-[acyl-carrier protein]. Reaction R01624. No gene is listed for this step.
4) Acetyl-[acyl-carrier protein] + Malonyl-[acyl-carrier protein] <=> Acetoacetyl-[acp]. Reaction R04355 (fabF), as in step 1 of module M00083.
Alternative to steps 3-4: Acetyl-CoA + Malonyl-[acyl-carrier protein] <=> Acetoacetyl-[acp]. Acetyl-CoA + Malonyl-[acyl-carrier protein] <=> Acetoacetyl-[acp] + CoA + CO2 (R10707, EC 2.3.1.180). Catalysed by 3-oxoacyl-[acyl-carrier-protein] synthase III: fabH3 (SHINM13_03590), fabH1 (SHINM13_09750), SHINM13_10680, fabH2 (SHINM13_11170).

dTDP-L-Rha biosynthesis, Glc-1P => dTDP-L-Rha (module M00793, complete in this genome)
1) D-Glucose 1-phosphate <=> dTDP-glucose. dTTP + D-Glucose 1-phosphate <=> Diphosphate + dTDP-glucose (R02328, EC 2.7.7.24). Catalysed by glucose-1-phosphate thymidylyltransferase: SHINM13_05320, rmlA (SHINM13_10830).
2) dTDP-glucose <=> dTDP-4-oxo-6-deoxy-D-glucose. dTDP-glucose <=> dTDP-4-oxo-6-deoxy-D-glucose + H2O (R06513, EC 4.2.1.46). Catalysed by dTDP-glucose 4,6-dehydratase: SHINM13_05630, rmlB (SHINM13_10810).
3) dTDP-4-oxo-6-deoxy-D-glucose <=> dTDP-4-dehydro-beta-L-rhamnose (R06514, EC 5.1.3.13). Catalysed by dTDP-4-dehydrorhamnose 3,5-epimerase: rmlC (SHINM13_10760).
4) dTDP-4-dehydro-beta-L-rhamnose <=> dTDP-L-rhamnose. dTDP-L-rhamnose + NADP+ <=> dTDP-4-dehydro-beta-L-rhamnose + NADPH + H+ (R02777, EC 1.1.1.133). Catalysed by dTDP-4-dehydrorhamnose reductase: SHINM13_10800.

Lipoic acid biosynthesis, plants and bacteria, octanoyl-ACP => dihydrolipoyl-E2/H (module M00881, complete in this genome)
1) Octanoyl-[acp] <=> [Lipoyl-carrier protein E2]-N6-octanoyl-L-lysine. Octanoyl-[acp] + Lipoyl-carrier protein E2 <=> [Lipoyl-carrier protein E2]-N6-octanoyl-L-lysine + Acyl-carrier protein (R12427, EC 2.3.1.181). Catalysed by lipoyl(octanoyl) transferase: lipB (SHINM13_00460).
2) [Lipoyl-carrier protein E2]-N6-octanoyl-L-lysine <=> Enzyme N6-(dihydrolipoyl)lysine. [Lipoyl-carrier protein E2]-N6-octanoyl-L-lysine + [Fe-S] cluster scaffold protein carrying a [4Fe-4S]2+ cluster + 2 S-Adenosyl-L-methionine + 2 Reduced [2Fe-2S] ferredoxin + 8 H+ <=> Enzyme N6-(dihydrolipoyl)lysine + [Fe-S] cluster scaffold protein + 2 Hydrogen sulfide + 4 Fe2+ + 2 L-Methionine + 2 5'-Deoxyadenosine + 2 Oxidized [2Fe-2S] ferredoxin (R12423, EC 2.8.1.8). Catalysed by lipoyl synthase: lipA (SHINM13_11370).
3) From the substrate of step 1: Octanoyl-[acp] <=> [Glycine cleavage system H]-N6-octanoyl-L-lysine. Octanoyl-[acp] + Glycine cleavage system H <=> [Glycine cleavage system H]-N6-octanoyl-L-lysine + Acyl-carrier protein (R12428, EC 2.3.1.181). Catalysed by lipoyl(octanoyl) transferase: lipB.
4) [Glycine cleavage system H]-N6-octanoyl-L-lysine <=> Dihydrolipoylprotein. [Glycine cleavage system H]-N6-octanoyl-L-lysine + [Fe-S] cluster scaffold protein carrying a [4Fe-4S]2+ cluster + 2 S-Adenosyl-L-methionine + 2 Reduced [2Fe-2S] ferredoxin + 8 H+ <=> Dihydrolipoylprotein + [Fe-S] cluster scaffold protein + 2 Hydrogen sulfide + 4 Fe2+ + 2 L-Methionine + 2 5'-Deoxyadenosine + 2 Oxidized [2Fe-2S] ferredoxin (R12424, EC 2.8.1.8). Catalysed by lipoyl synthase: lipA.

Proline metabolism (module M00972, complete in this genome)
1) L-Ornithine <=> L-Glutamate 5-semialdehyde. L-Ornithine + 2-Oxoglutarate <=> L-Glutamate 5-semialdehyde + L-Glutamate (R00667, EC 2.6.1.13). Catalysed by ornithine--oxo-acid transaminase: rocD (SHINM13_13680).
2) L-Glutamate 5-semialdehyde <=> (S)-1-Pyrroline-5-carboxylate. L-Glutamate 5-semialdehyde <=> (S)-1-Pyrroline-5-carboxylate + H2O (R03314). Non-enzymatic.
3) (S)-1-Pyrroline-5-carboxylate <=> L-Proline. L-Proline + NAD+ <=> (S)-1-Pyrroline-5-carboxylate + NADH + H+ (R01248, EC 1.5.1.2). Catalysed by pyrroline-5-carboxylate reductase: proC (SHINM13_04460). Alternatively: L-Proline + NADP+ <=> (S)-1-Pyrroline-5-carboxylate + NADPH + H+ (R01251, EC 1.5.1.2). Catalysed by pyrroline-5-carboxylate reductase: proC.
4) L-Proline <=> (S)-1-Pyrroline-5-carboxylate. L-Proline + Quinone <=> (S)-1-Pyrroline-5-carboxylate + Hydroquinone (R01253, EC 1.5.5.2). Catalysed by proline dehydrogenase: putA (SHINM13_17340).

UDP-GalNAcA biosynthesis, UDP-GlcNAc => UDP-GalNAcA (module M01036, complete in this genome)
1) UDP-N-acetyl-alpha-D-glucosamine <=> UDP-N-acetyl-2-amino-2-deoxy-D-glucuronate. UDP-N-acetyl-alpha-D-glucosamine + 2 NAD+ + H2O <=> UDP-N-acetyl-2-amino-2-deoxy-D-glucuronate + 2 NADH + 2 H+ (R00421, EC 1.1.1.136). Catalysed by UDP-N-acetyl-D-glucosamine/UDP-N-acetyl-D-galactosamine dehydrogenase: capL (SHINM13_10470), wbpO (SHINM13_10520).
2) UDP-N-acetyl-2-amino-2-deoxy-D-glucuronate <=> UDP-N-acetyl-D-galactosaminuronic acid (R08706, EC 5.1.3.45). Catalysed by UDP-N-acetylglucosamine/UDP-N-acetyl-alpha-D-glucosaminouronate 4-epimerase: SHINM13_10510.
3) From the substrate of step 1: UDP-N-acetyl-alpha-D-glucosamine <=> UDP-N-acetyl-D-galactosamine (R00418, EC 5.1.3.7). Catalysed by UDP-N-acetylglucosamine/UDP-N-acetyl-alpha-D-glucosaminouronate 4-epimerase: SHINM13_10510.
4) UDP-N-acetyl-D-galactosamine <=> UDP-N-acetyl-D-galactosaminuronic acid. UDP-N-acetyl-D-galactosamine + 2 NAD+ + H2O <=> UDP-N-acetyl-D-galactosaminuronic acid + 2 NADH + 2 H+ (R06894, EC 1.1.1.-). Catalysed by UDP-N-acetyl-D-glucosamine/UDP-N-acetyl-D-galactosamine dehydrogenase: capL, wbpO.

Zeaxanthin biosynthesis, lycopene => beta-carotene => zeaxanthin (module M01045, complete in this genome)
1) Lycopene <=> gamma-Carotene (R05341, EC 5.5.1.19). Catalysed by lycopene beta-cyclase: crtY (SHINM13_04690).
2) gamma-Carotene <=> beta-Carotene (R03824, EC 5.5.1.19). Catalysed by lycopene beta-cyclase: crtY.
3) beta-Carotene => beta-Cryptoxanthin. beta-Carotene + 2 Reduced ferredoxin + H+ + Oxygen <=> beta-Cryptoxanthin + 2 Oxidized ferredoxin + H2O (R07558, EC 1.14.15.24). Catalysed by beta-carotene 3-hydroxylase: crtZ (SHINM13_12070).
4) beta-Cryptoxanthin => Zeaxanthin. beta-Cryptoxanthin + 2 Reduced ferredoxin + H+ + Oxygen <=> Zeaxanthin + 2 Oxidized ferredoxin + H2O (R07559, EC 1.14.15.24). Catalysed by beta-carotene 3-hydroxylase: crtZ.

Serine biosynthesis, glycerate-3P => serine (module M00020, complete in this genome)
1) 3-Phospho-D-glycerate <=> 3-Phosphonooxypyruvate. 3-Phospho-D-glycerate + NAD+ <=> 3-Phosphonooxypyruvate + NADH + H+ (R01513, EC 1.1.1.95). Catalysed by D-3-phosphoglycerate dehydrogenase / 2-oxoglutarate reductase: SHINM13_04390, serA (SHINM13_12430).
2) 3-Phosphonooxypyruvate <=> O-Phospho-L-serine. O-Phospho-L-serine + 2-Oxoglutarate <=> 3-Phosphonooxypyruvate + L-Glutamate (R04173, EC 2.6.1.52). Catalysed by phosphoserine aminotransferase: serC (SHINM13_12440).
3) O-Phospho-L-serine <=> L-Serine. O-Phospho-L-serine + H2O <=> L-Serine + Orthophosphate (R00582, EC 3.1.3.3). Catalysed by phosphoserine phosphatase: SHINM13_01910.

C10-C20 isoprenoid biosynthesis, bacteria (module M00364, complete in this genome)
1) Dimethylallyl diphosphate + Isopentenyl diphosphate <=> Geranyl diphosphate. Dimethylallyl diphosphate + Isopentenyl diphosphate <=> Diphosphate + Geranyl diphosphate (R01658, EC 2.5.1.1). Catalysed by geranylgeranyl diphosphate synthase, type II: SHINM13_07810.
2) Geranyl diphosphate + Isopentenyl diphosphate <=> trans,trans-Farnesyl diphosphate. Geranyl diphosphate + Isopentenyl diphosphate <=> Diphosphate + trans,trans-Farnesyl diphosphate (R02003, EC 2.5.1.10). Catalysed by geranylgeranyl diphosphate synthase, type II: SHINM13_07810.
3) trans,trans-Farnesyl diphosphate + Isopentenyl diphosphate <=> Geranylgeranyl diphosphate. trans,trans-Farnesyl diphosphate + Isopentenyl diphosphate <=> Diphosphate + Geranylgeranyl diphosphate (R02061, EC 2.5.1.29). Catalysed by geranylgeranyl diphosphate synthase, type II: SHINM13_07810.

Phosphatidylethanolamine (PE) biosynthesis, PA => PS => PE (module M00093, complete in this genome)
1) Phosphatidate <=> CDP-diacylglycerol. CTP + Phosphatidate <=> Diphosphate + CDP-diacylglycerol (R01799, EC 2.7.7.41). Catalysed by phosphatidate cytidylyltransferase: cdsA (SHINM13_18910).
2) CDP-diacylglycerol <=> Phosphatidylserine. CDP-diacylglycerol + L-Serine <=> CMP + Phosphatidylserine (R01800, EC 2.7.8.8). Catalysed by CDP-diacylglycerol---serine O-phosphatidyltransferase: pssA (SHINM13_10880).
3) Phosphatidylserine <=> Phosphatidylethanolamine. Phosphatidylserine <=> Phosphatidylethanolamine + CO2 (R02055, EC 4.1.1.65). Catalysed by phosphatidylserine decarboxylase: psd (SHINM13_18920).

Citrate cycle (TCA cycle, Krebs cycle) (module M00009, partly present)
1) Acetyl-CoA + Oxaloacetate <=> Citrate. Reaction R00351 (gltA), as in step 1 of module M00010.
2) Citrate <=> Isocitrate. Reaction R01325 (acnB), as in step 2 of module M00010. Then: Reaction R01900 (acnB), as in step 2 of module M00010. Alternatively: Reaction R01324 (acnB), as in step 2 of module M00010.
3) Isocitrate <=> 2-Oxoglutarate. Reaction R01899 (leuB_1, SHINM13_12960), as in step 3 of module M00010. Then: Reaction R00268 (leuB_1, SHINM13_12960), as in step 3 of module M00010. Alternatively: Reaction R00267 (leuB_1, SHINM13_12960), as in step 3 of module M00010.
4) 2-Oxoglutarate + Enzyme N6-(lipoyl)lysine => [Dihydrolipoyllysine-residue succinyltransferase] S-succinyldihydrolipoyllysine. 2-Oxoglutarate + Thiamin diphosphate <=> 3-Carboxy-1-hydroxypropyl-ThPP + CO2 (R00621, EC 1.2.4.2). Catalysed by 2-oxoglutarate dehydrogenase E1 component: sucA (SHINM13_07850). Then: 3-Carboxy-1-hydroxypropyl-ThPP + Enzyme N6-(lipoyl)lysine <=> [Dihydrolipoyllysine-residue succinyltransferase] S-succinyldihydrolipoyllysine + Thiamin diphosphate (R03316, EC 1.2.4.2). Catalysed by 2-oxoglutarate dehydrogenase E1 component: sucA. Alternatively: 2-Oxoglutarate + Enzyme N6-(lipoyl)lysine <=> [Dihydrolipoyllysine-residue succinyltransferase] S-succinyldihydrolipoyllysine + CO2 (R01700, EC 1.2.4.2). Catalysed by 2-oxoglutarate dehydrogenase E1 component: sucA.
5) [Dihydrolipoyllysine-residue succinyltransferase] S-succinyldihydrolipoyllysine => Succinyl-CoA + Enzyme N6-(dihydrolipoyl)lysine. Succinyl-CoA + Enzyme N6-(dihydrolipoyl)lysine <=> CoA + [Dihydrolipoyllysine-residue succinyltransferase] S-succinyldihydrolipoyllysine (R02570, EC 2.3.1.61). Catalysed by 2-oxoglutarate dehydrogenase E2 component (dihydrolipoamide succinyltransferase): sucB (SHINM13_07880), bfmBB (SHINM13_19700).
6) Enzyme N6-(dihydrolipoyl)lysine <=> Enzyme N6-(lipoyl)lysine. Enzyme N6-(dihydrolipoyl)lysine + NAD+ <=> Enzyme N6-(lipoyl)lysine + NADH + H+ (R07618, EC 1.8.1.4). Catalysed by dihydrolipoyl dehydrogenase: lpdA2, lpdA1.
7) Succinyl-CoA <=> Succinate. ATP + Succinate + CoA <=> ADP + Orthophosphate + Succinyl-CoA (R00405, EC 6.2.1.5). Catalysed by succinyl-CoA synthetase alpha subunit: sucD (SHINM13_16710); succinyl-CoA synthetase beta subunit: sucC (SHINM13_12870).
8) Succinate <=> Fumarate. Quinone + Succinate <=> Hydroquinone + Fumarate (R02164, EC 1.3.5.1). Catalysed by succinate dehydrogenase flavoprotein subunit: sdhA (SHINM13_03850); succinate dehydrogenase iron-sulfur subunit: sdhB (SHINM13_03840).
9) Fumarate <=> (S)-Malate. (S)-Malate <=> Fumarate + H2O (R01082, EC 4.2.1.2). Catalysed by fumarate hydratase, class I: SHINM13_04770.
10) (S)-Malate <=> Oxaloacetate. (S)-Malate + NAD+ <=> Oxaloacetate + NADH + H+ (R00342, EC 1.1.1.37). Catalysed by malate dehydrogenase: mdh (SHINM13_20570).

Tetrahydrofolate biosynthesis, GTP => THF (module M00126, partly present)
1) GTP <=> Formamidopyrimidine nucleoside triphosphate. GTP + H2O <=> Formamidopyrimidine nucleoside triphosphate (R00428, EC 3.5.4.16). Catalysed by GTP cyclohydrolase IA: folE (SHINM13_12100), folE2 (SHINM13_20520).
2) Formamidopyrimidine nucleoside triphosphate <=> 2,5-Diaminopyrimidine nucleoside triphosphate. Formamidopyrimidine nucleoside triphosphate + H2O <=> 2,5-Diaminopyrimidine nucleoside triphosphate + Formate (R05046, EC 3.5.4.16). Catalysed by GTP cyclohydrolase IA: folE, folE2.
3) 2,5-Diaminopyrimidine nucleoside triphosphate <=> 2,5-Diamino-6-(5'-triphosphoryl-3',4'-trihydroxy-2'-oxopentyl)-amino-4-oxopyrimidine (R05048, EC 3.5.4.16). Catalysed by GTP cyclohydrolase IA: folE, folE2.
4) 2,5-Diamino-6-(5'-triphosphoryl-3',4'-trihydroxy-2'-oxopentyl)-amino-4-oxopyrimidine <=> 7,8-Dihydroneopterin 3'-triphosphate. 7,8-Dihydroneopterin 3'-triphosphate + H2O <=> 2,5-Diamino-6-(5'-triphosphoryl-3',4'-trihydroxy-2'-oxopentyl)-amino-4-oxopyrimidine (R04639, EC 3.5.4.16). Catalysed by GTP cyclohydrolase IA: folE, folE2.
5) 7,8-Dihydroneopterin 3'-triphosphate <=> Dihydroneopterin phosphate. Reaction R04638. No gene is listed for this step.
6) Dihydroneopterin phosphate <=> 7,8-Dihydroneopterin. Reaction R04621. No gene is listed for this step.
Alternative to steps 5-6: 7,8-Dihydroneopterin 3'-triphosphate <=> 7,8-Dihydroneopterin. 7,8-Dihydroneopterin 3'-triphosphate + 3 H2O <=> 7,8-Dihydroneopterin + 3 Orthophosphate (R04620, EC 3.1.3.1). Catalysed by alkaline phosphatase D: SHINM13_07830.
7) 7,8-Dihydroneopterin <=> 6-(Hydroxymethyl)-7,8-dihydropterin. 7,8-Dihydroneopterin <=> Glycolaldehyde + 6-(Hydroxymethyl)-7,8-dihydropterin (R03504, EC 4.1.2.25). Catalysed by 7,8-dihydroneopterin aldolase/epimerase/oxygenase: folB (SHINM13_05770).
8) 6-(Hydroxymethyl)-7,8-dihydropterin <=> 6-Hydroxymethyl-7,8-dihydropterin diphosphate. Reaction R03503. No gene is listed for this step.
9) From the product of step 7: 6-(Hydroxymethyl)-7,8-dihydropterin <=> Dihydropteroate. 6-(Hydroxymethyl)-7,8-dihydropterin + 4-Aminobenzoate <=> Dihydropteroate + H2O (R03066, EC 2.5.1.15). Catalysed by dihydropteroate synthase: folP (SHINM13_15520).
10) From the product of step 8: 6-Hydroxymethyl-7,8-dihydropterin diphosphate <=> Dihydropteroate. 6-Hydroxymethyl-7,8-dihydropterin diphosphate + 4-Aminobenzoate <=> Diphosphate + Dihydropteroate (R03067, EC 2.5.1.15). Catalysed by dihydropteroate synthase: folP.
11) Dihydropteroate <=> Dihydrofolate. ATP + Dihydropteroate + L-Glutamate <=> ADP + Orthophosphate + Dihydrofolate (R02237, EC 6.3.2.12, 6.3.2.17). Catalysed by dihydrofolate synthase / folylpolyglutamate synthase: folC (SHINM13_09640).
12) Dihydrofolate <=> Tetrahydrofolate. Tetrahydrofolate + NAD+ <=> Dihydrofolate + NADH + H+ (R00936, EC 1.5.1.3). Catalysed by dihydrofolate reductase: dfrA (SHINM13_08920). Alternatively: Tetrahydrofolate + NADP+ <=> Dihydrofolate + NADPH + H+ (R00939, EC 1.5.1.3). Catalysed by dihydrofolate reductase: dfrA.

KDO2-lipid A biosynthesis, Raetz pathway, LpxL-LpxM type (module M00060, partly present)
1) UDP-N-acetyl-alpha-D-glucosamine <=> UDP-3-O-(3-hydroxytetradecanoyl)-N-acetylglucosamine. (3R)-3-Hydroxytetradecanoyl-[acyl-carrier protein] + UDP-N-acetyl-alpha-D-glucosamine <=> Acyl-carrier protein + UDP-3-O-(3-hydroxytetradecanoyl)-N-acetylglucosamine (R04567, EC 2.3.1.129). Catalysed by UDP-N-acetylglucosamine acyltransferase: lpxA (SHINM13_16670).
2) UDP-3-O-(3-hydroxytetradecanoyl)-N-acetylglucosamine <=> UDP-3-O-(3-hydroxytetradecanoyl)-D-glucosamine. UDP-3-O-(3-hydroxytetradecanoyl)-N-acetylglucosamine + H2O <=> UDP-3-O-(3-hydroxytetradecanoyl)-D-glucosamine + Acetate (R04587, EC 3.5.1.108). Catalysed by UDP-3-O-[3-hydroxymyristoyl] N-acetylglucosamine deacetylase / 3-hydroxyacyl-[acyl-carrier-protein] dehydratase: fabZ.
3) UDP-3-O-(3-hydroxytetradecanoyl)-D-glucosamine <=> UDP-2,3-bis(3-hydroxytetradecanoyl)glucosamine. UDP-3-O-(3-hydroxytetradecanoyl)-D-glucosamine + (3R)-3-Hydroxytetradecanoyl-[acyl-carrier protein] <=> UDP-2,3-bis(3-hydroxytetradecanoyl)glucosamine + Acyl-carrier protein (R04550, EC 2.3.1.191). Catalysed by UDP-3-O-[3-hydroxymyristoyl] glucosamine N-acyltransferase: lpxD_1 (SHINM13_14110), lpxD_2 (SHINM13_16650), SHINM13_16690.
4) UDP-2,3-bis(3-hydroxytetradecanoyl)glucosamine <=> Lipid X. UDP-2,3-bis(3-hydroxytetradecanoyl)glucosamine + H2O <=> UMP + Lipid X (R04549, EC 3.6.1.54). Catalysed by UDP-2,3-diacylglucosamine hydrolase: lpxH (SHINM13_03520).
5) UDP-2,3-bis(3-hydroxytetradecanoyl)glucosamine + Lipid X <=> Lipid A disaccharide. UDP-2,3-bis(3-hydroxytetradecanoyl)glucosamine + Lipid X <=> UDP + Lipid A disaccharide (R04606, EC 2.4.1.182). Catalysed by lipid-A-disaccharide synthase: lpxB (SHINM13_08760).
6) Lipid A disaccharide <=> 2,3,2'3'-Tetrakis(3-hydroxytetradecanoyl)-D-glucosaminyl-1,6-beta-D-glucosamine 1,4'-bisphosphate. ATP + Lipid A disaccharide <=> ADP + 2,3,2'3'-Tetrakis(3-hydroxytetradecanoyl)-D-glucosaminyl-1,6-beta-D-glucosamine 1,4'-bisphosphate (R04657, EC 2.7.1.130). Catalysed by tetraacyldisaccharide 4'-kinase: lpxK (SHINM13_11350).
7) 2,3,2'3'-Tetrakis(3-hydroxytetradecanoyl)-D-glucosaminyl-1,6-beta-D-glucosamine 1,4'-bisphosphate <=> 3-Deoxy-D-manno-octulosonyl-lipid IV(A). 2,3,2'3'-Tetrakis(3-hydroxytetradecanoyl)-D-glucosaminyl-1,6-beta-D-glucosamine 1,4'-bisphosphate + CMP-3-deoxy-D-manno-octulosonate <=> 3-Deoxy-D-manno-octulosonyl-lipid IV(A) + CMP (R04658, EC 2.4.99.12). Catalysed by 3-deoxy-D-manno-octulosonic-acid transferase: kdtA (SHINM13_01800).
8) 3-Deoxy-D-manno-octulosonyl-lipid IV(A) <=> KDO2-lipid IVA. 3-Deoxy-D-manno-octulosonyl-lipid IV(A) + CMP-3-deoxy-D-manno-octulosonate <=> KDO2-lipid IVA + CMP (R05074, EC 2.4.99.13). Catalysed by 3-deoxy-D-manno-octulosonic-acid transferase: kdtA.
9) KDO2-lipid IVA <=> Lauroyl-KDO2-lipid IV(A). Dodecanoyl-[acyl-carrier protein] + KDO2-lipid IVA <=> Lauroyl-KDO2-lipid IV(A) + Acyl-carrier protein (R05146, EC 2.3.1.241). Catalysed by Kdo2-lipid IVA lauroyltransferase/acyltransferase: SHINM13_18370.
10) Lauroyl-KDO2-lipid IV(A) <=> KDO2-lipid A. Reaction R05075. No gene is listed for this step.

Glycolysis (Embden-Meyerhof pathway), glucose => pyruvate (module M00001, partly present)
1) alpha-D-Glucose <=> alpha-D-Glucose 6-phosphate. Reaction R01786 or R02189 or R09085. No gene is listed for this step.
2) alpha-D-Glucose 6-phosphate <=> D-Fructose 6-phosphate (R13199, EC 5.3.1.9). Catalysed by glucose-6-phosphate isomerase: pgi (SHINM13_04260).
3) D-Fructose 6-phosphate <=> D-Fructose 1,6-bisphosphate. ATP + D-Fructose 6-phosphate <=> ADP + D-Fructose 1,6-bisphosphate (R00756, EC 2.7.1.11). Catalysed by 6-phosphofructokinase 1: pfkA (SHINM13_17890).
4) D-Fructose 1,6-bisphosphate <=> Glycerone phosphate + D-Glyceraldehyde 3-phosphate. Reaction R01068 (fbaA), as in step 7 of module M00003.
5) Glycerone phosphate <=> D-Glyceraldehyde 3-phosphate. Reaction R01015 (tpiA), as in step 6 of module M00003.
6) D-Glyceraldehyde 3-phosphate <=> 3-Phospho-D-glyceroyl phosphate. Reaction R01061 (gapA2, gapA1, gapA3), as in step 5 of module M00003.
7) 3-Phospho-D-glyceroyl phosphate <=> 3-Phospho-D-glycerate. Reaction R01512 (pgk), as in step 4 of module M00003.
8) 3-Phospho-D-glycerate <=> 2-Phospho-D-glycerate. Reaction R01518 (gpmI), as in step 3 of module M00003.
9) 2-Phospho-D-glycerate <=> Phosphoenolpyruvate. Reaction R00658 (eno), as in step 2 of module M00003.
10) Phosphoenolpyruvate <=> Pyruvate. ATP + Pyruvate <=> ADP + Phosphoenolpyruvate (R00200, EC 2.7.1.40). Catalysed by pyruvate kinase: pykA (SHINM13_04190).

Lysine biosynthesis, succinyl-DAP pathway, aspartate => lysine (module M00016, partly present)
1) L-Aspartate <=> 4-Phospho-L-aspartate. Reaction R00480 (lysC, thrA_1, thrA_2), as in step 1 of module M00527.
2) 4-Phospho-L-aspartate <=> L-Aspartate 4-semialdehyde. Reaction R02291 (asd), as in step 2 of module M00527.
3) L-Aspartate 4-semialdehyde <=> (2S,4S)-4-Hydroxy-2,3,4,5-tetrahydrodipicolinate. Reaction R10147 (dapA), as in step 3 of module M00527.
4) (2S,4S)-4-Hydroxy-2,3,4,5-tetrahydrodipicolinate <=> 2,3,4,5-Tetrahydrodipicolinate. Reaction R04198 (dapB), as in step 4 of module M00527. Alternatively: Reaction R04199 (dapB), as in step 4 of module M00527.
5) 2,3,4,5-Tetrahydrodipicolinate <=> N-Succinyl-2-L-amino-6-oxoheptanedioate. Succinyl-CoA + 2,3,4,5-Tetrahydrodipicolinate + H2O <=> CoA + N-Succinyl-2-L-amino-6-oxoheptanedioate (R04365, EC 2.3.1.117). Catalysed by 2,3,4,5-tetrahydropyridine-2,6-dicarboxylate N-succinyltransferase: dapD (SHINM13_19190).
6) N-Succinyl-2-L-amino-6-oxoheptanedioate <=> N-Succinyl-LL-2,6-diaminoheptanedioate. N-Succinyl-LL-2,6-diaminoheptanedioate + 2-Oxoglutarate <=> N-Succinyl-2-L-amino-6-oxoheptanedioate + L-Glutamate (R04475, EC 2.6.1.17). Catalysed by acetylornithine/N-succinyldiaminopimelate aminotransferase: SHINM13_15900, argD (SHINM13_18970).
7) N-Succinyl-LL-2,6-diaminoheptanedioate <=> LL-2,6-Diaminoheptanedioate. Reaction R02734. No gene is listed for this step.
8) LL-2,6-Diaminoheptanedioate <=> meso-2,6-Diaminoheptanedioate. Reaction R02735 (dapF), as in step 6 of module M00527.
9) meso-2,6-Diaminoheptanedioate <=> L-Lysine. Reaction R00451 (SHINM13_12840), as in step 7 of module M00527.

Riboflavin biosynthesis, plants and bacteria, GTP => riboflavin/FMN/FAD (module M00125, partly present)
1) GTP <=> 2,5-Diamino-6-(5-phospho-D-ribosylamino)pyrimidin-4(3H)-one. GTP + 4 H2O <=> Formate + 2,5-Diamino-6-(5-phospho-D-ribosylamino)pyrimidin-4(3H)-one + 2 Orthophosphate (R00425, EC 3.5.4.25). Catalysed by 3,4-dihydroxy 2-butanone 4-phosphate synthase / GTP cyclohydrolase II: ribBA (SHINM13_14990).
2) 2,5-Diamino-6-(5-phospho-D-ribosylamino)pyrimidin-4(3H)-one <=> 5-Amino-6-(5'-phosphoribosylamino)uracil. 2,5-Diamino-6-(5-phospho-D-ribosylamino)pyrimidin-4(3H)-one + H2O <=> 5-Amino-6-(5'-phosphoribosylamino)uracil + Ammonia (R03459, EC 3.5.4.26). Catalysed by diaminohydroxyphosphoribosylaminopyrimidine deaminase / 5-amino-6-(5-phosphoribosylamino)uracil reductase: ribD (SHINM13_20900).
3) 5-Amino-6-(5'-phosphoribosylamino)uracil <=> 5-Amino-6-(5'-phospho-D-ribitylamino)uracil. 5-Amino-6-(5'-phospho-D-ribitylamino)uracil + NADP+ <=> 5-Amino-6-(5'-phosphoribosylamino)uracil + NADPH + H+ (R03458, EC 1.1.1.193). Catalysed by diaminohydroxyphosphoribosylaminopyrimidine deaminase / 5-amino-6-(5-phosphoribosylamino)uracil reductase: ribD.
4) 5-Amino-6-(5'-phospho-D-ribitylamino)uracil <=> 5-Amino-6-(1-D-ribitylamino)uracil. Reaction R07280. No gene is listed for this step.
5) New starting compound: D-Ribulose 5-phosphate <=> L-3,4-Dihydroxybutan-2-one 4-phosphate. D-Ribulose 5-phosphate <=> L-3,4-Dihydroxybutan-2-one 4-phosphate + Formate (R07281, EC 4.1.99.12). Catalysed by 3,4-dihydroxy 2-butanone 4-phosphate synthase / GTP cyclohydrolase II: ribBA.
6) 5-Amino-6-(1-D-ribitylamino)uracil + L-3,4-Dihydroxybutan-2-one 4-phosphate <=> 6,7-Dimethyl-8-(D-ribityl)lumazine. 5-Amino-6-(1-D-ribitylamino)uracil + L-3,4-Dihydroxybutan-2-one 4-phosphate <=> 6,7-Dimethyl-8-(D-ribityl)lumazine + 2 H2O + Orthophosphate (R04457, EC 2.5.1.78). Catalysed by 6,7-dimethyl-8-ribityllumazine synthase: ribH (SHINM13_11450).
7) 6,7-Dimethyl-8-(D-ribityl)lumazine <=> Riboflavin. 2 6,7-Dimethyl-8-(D-ribityl)lumazine <=> Riboflavin + 5-Amino-6-(1-D-ribitylamino)uracil (R00066, EC 2.5.1.9). Catalysed by riboflavin synthase: ribE (SHINM13_03630).
